Pyrimidine metabolism in Lawsonella clevelandensis
Subsystem of 1528099.142 (emmamglass/ProbioticsAndWomensHealth), a genome-scale metabolic model of Lawsonella clevelandensis. It holds 38 reactions and 35 genes.
The model file names no subsystems; reactions are grouped by the subsystem or pathway that their identifiers have in BiGG, VMH, KEGG or MetaCyc, so a group may be only a fragment of its pathway.
Identifiers like tth:TT_C1859 are KEGG genes, often of other species, which seem to stand in for this genome's matching genes.

1. P1,P4-Bis(5'-Uridyl)-Tetraphosphate Uridylohydrolase (rxn00714_c), EC 3.6.1.17
   UppppU + H2O → UTP + H+ + UMP  (cytosol)
   Genes: tth:TT_C1859 or ruk:A4V00_00475

2. CTP synthase (rxn33242_c), EC 6.3.4.2
   H2O + ATP + L-Glutamine + UTP → CTP + ADP + Phosphate + L-Glutamate + 2 H+  (cytosol)
   Genes: hhm:BN341_18130 or cee:CENDO_08445

3. ATP:CDP phosphotransferase (rxn32981_c), EC 2.7.4.6
   ATP + CDP ⇌ ADP + CTP  (cytosol)
   Genes: cbq:AL705_07120

4. CTP aminohydrolase (rxn00407_c), EC 3.5.4.13
   H2O + CTP + H+ ⇌ NH3 + UTP  (cytosol)
   Genes: cbq:AL705_05430

5. Utp:Ammonia Ligase (Adp-Forming) (rxn32058_c), EC 6.3.4.2
   ATP + NH3 + UTP → ADP + Phosphate + CTP + 2 H+  (cytosol)
   Genes: hhm:BN341_18130 or cee:CENDO_08445

6. ATP:UDP phosphotransferase (rxn33550_c), EC 2.7.4.6
   ATP + UDP ⇌ ADP + UTP  (cytosol)
   Genes: cbq:AL705_07120

7. Ump Kinase (rxn32095_c), EC 2.7.4.14, 2.7.4.22, 2.7.4.4
   ATP + H+ + UMP ⇌ ADP + UDP  (cytosol)
   Genes: cted:CTEST_06305 or cbq:AL705_01140

8. Rxnqt-4150 (rxn31059_c), EC 3.1.3.5
   H2O + UMP → Phosphate + Uridine  (cytosol)
   Genes: bih:BIP78_1623 or bln:Blon_2163

9. Cytidine Deaminase (rxn33463_c), EC 3.5.4.5
   Cytidine + H2O + H+ ⇌ Uridine + NH3  (cytosol)
   Genes: dau:Daud_2046

10. CARBPSYN-RXN (rxn38060_c), EC 6.3.5.5
   H2O + 2 ATP + L-Glutamine + H2CO3 → Carbamoylphosphate + 2 ADP + Phosphate + L-Glutamate + 2 H+  (cytosol)
   Genes: haxi:HAALTHF_04080n or cbq:AL705_00400 or cbq:AL705_00405

11. ASPCARBTRANS-RXN (rxn35448_c), EC 2.1.3.2
   L-Aspartate + Carbamoylphosphate → Phosphate + H+ + N-Carbamoyl-L-aspartate  (cytosol)
   Genes: cbq:AL705_00415

12. Dihydroorotase (rxn35449_c), EC 3.5.2.3
   N-Carbamoyl-L-aspartate + H+ ⇌ S-Dihydroorotate + H2O  (cytosol)
   Genes: cbq:AL705_00410

13. (S)-dihydroorotate:quinone oxidoreductase (rxn31423_c), EC 1.3.5.2
   Chinone + S-Dihydroorotate ⇌ Orotate + Quinol  (cytosol)
   Genes: cbq:AL705_00185

14. OPRT (rxn38243_c), EC 2.4.2.10
   PPi + H+ + Orotidylic acid ⇌ PRPP + Orotate  (cytosol)
   Genes: cbq:AL705_05535

15. UMP diphosphorylase (rxn29942_c), EC 2.4.2.9
   Uracil + PRPP → UMP + PPi + H+  (cytosol)
   Genes: cbq:AL705_00420 or cbq:AL705_06330

16. Cytidylate Kinase (rxn27766_c), EC 2.7.4.14, 2.7.4.25
   ATP + CMP + H+ ⇌ ADP + CDP  (cytosol)
   Genes: cted:CTEST_06305

17. 2'-Deoxycytidine diphosphate:oxidized-thioredoxin 2'-oxidoreductase (rxn30430_c), EC 1.17.4.1
   CDP + trdrd ⇌ dCDP + H2O + trdox  (cytosol)
   Genes: cbq:AL705_05450 or cbq:AL705_06855

18. Cytidylate Kinase (rxn28376_c), EC 2.7.4.14, 2.7.4.25
   dCMP + ATP + H+ ⇌ ADP + dCDP  (cytosol)
   Genes: cted:CTEST_06305

19. Dcdp Phosphotransferase (rxn32308_c), EC 2.7.4.6
   ATP + dCDP ⇌ dCTP + ADP  (cytosol)
   Genes: cbq:AL705_07120

20. Dctp Deaminase (rxn32567_c), EC 3.5.4.13
   H2O + H+ + dCTP ⇌ NH3 + dUTP  (cytosol)
   Genes: cbq:AL705_05430

21. Dutp Pyrophosphatase (rxn32257_c), EC 3.6.1.19, 3.6.1.23
   dUTP + H2O → PPi + 2 H+ + dUMP  (cytosol)
   Genes: cbq:AL705_00685 or cbq:AL705_06920 or gct:GC56T3_0826 or req:REQ_12570

22. 5,10-Methylenetetrahydrofolate:dUMP C-methyltransferase (rxn32556_c), EC 2.1.1.45
   5-10-Methylenetetrahydrofolate + dUMP → dTMP + Dihydrofolate  (cytosol)
   Genes: cbq:AL705_02290

23. 5,10-Methylenetetrahydrofolate,Nadph:Dump C-Methyltransferase (rxn04464_c), EC 2.1.1.148
   5-10-Methylenetetrahydrofolate + dUMP + FADH2 ⇌ FAD + Tetrahydrofolate + dTMP  (cytosol)
   Genes: cbq:AL705_00945

24. Thymidylate Kinase (rxn33672_c), EC 2.7.4.12, 2.7.4.13, 2.7.4.9
   ATP + H+ + dTMP ⇌ dTDP + ADP  (cytosol)
   Genes: cbq:AL705_06480

25. Dtdp Phosphotransferase (rxn32898_c), EC 2.7.4.6
   ATP + dTDP ⇌ ADP + TTP  (cytosol)
   Genes: cbq:AL705_07120

26. 5'-nucleotidase (dTMP) (rxn29955_c), EC 3.1.3.35, 3.1.3.5
   H2O + dTMP → Thymidine + Phosphate  (cytosol)
   Genes: bih:BIP78_1623 or bln:Blon_2163

27. ATP:dUMP phosphotransferase (rxn30447_c), EC 2.7.4.4, 2.7.4.9
   ATP + H+ + dUMP ⇌ ADP + dUDP  (cytosol)
   Genes: cbq:AL705_06480

28. 2'-Deoxyuridine 5'-diphosphate:oxidized-thioredoxin (rxn30431_c), EC 1.17.4.1
   UDP + trdrd ⇌ dUDP + H2O + trdox  (cytosol)
   Genes: cbq:AL705_05450 or cbq:AL705_06855

29. Dudp Phosphotransferase (rxn33340_c), EC 2.7.4.6
   ATP + dUDP ⇌ ADP + dUTP  (cytosol)
   Genes: cbq:AL705_07120

30. Thioredoxin Reductase (Nadph) (rxn32758_c), EC 1.6.4.5, 1.8.1.9
   trdox + NADPH + H+ ⇌ trdrd + NADP  (cytosol)
   Genes: cbq:AL705_04570 or msal:DSM43276_02439 or psim:KR76_26690 or camu:CA2015_1653

31. 5'-Nucleotidase (Dump) (rxn29956_c), EC 3.1.3.5
   H2O + dUMP → Phosphate + Deoxyuridine  (cytosol)
   Genes: bih:BIP78_1623 or bln:Blon_2163

32. Deoxycytidine aminohydrolase (rxn01800_c), EC 3.5.4.14, 3.5.4.5
   Deoxycytidine + H2O + H+ ⇌ Deoxyuridine + NH3  (cytosol)
   Genes: dau:Daud_2046

33. ATP:deoxyuridine 5'-phosphotransferase (rxn01518_c), EC 2.7.1.21
   ATP + Deoxyuridine ⇌ ADP + H+ + dUMP  (cytosol)

34. ODCase (rxn38244_c), EC 4.1.1.23
   Orotidylic acid + H+ → CO2 + UMP  (cytosol)
   Genes: cbq:AL705_00395

35. 5'-Nucleotidase (Dcmp) (rxn29952_c), EC 3.1.3.-, 3.1.3.5
   H2O + dCMP → Phosphate + Deoxycytidine  (cytosol)
   Genes: bih:BIP78_1623 or bln:Blon_2163

36. Cytidine-5'-Monophosphate Phosphohydrolase (rxn32982_c), EC 3.1.3.5, 3.1.3.91
   H2O + CMP → Phosphate + Cytidine  (cytosol)
   Genes: bih:BIP78_1623 or bln:Blon_2163

37. Atp:2'-Deoxy-5-Hydroxymethylcytidine-5'-Diphosphate Phosphotransferase (rxn00107_c), EC 2.7.4.6
   2'-Deoxy-5-hydroxymethylcytidine-5'-diphosphate + ATP ⇌ 2'-Deoxy-5-hydroxymethylcytidine-5'-triphosphate + ADP  (cytosol)
   Genes: cbq:AL705_07120

38. 3-Hydroxypropionate:Nadp+ Oxidoreductase (rxn16149_c), EC 1.1.1.-, 1.1.1.298
   Hydracrylic acid + NADP ⇌ 3-Oxopropanoate + NADPH + H+  (cytosol)
   Genes: tum:CBW65_02140

Genes: cbq:AL705_00420, cbq:AL705_06330, cbq:AL705_02290, cbq:AL705_00685, cbq:AL705_06920, gct:GC56T3_0826, req:REQ_12570, cbq:AL705_04570, msal:DSM43276_02439, psim:KR76_26690, camu:CA2015_1653, cbq:AL705_00410, tth:TT_C1859, ruk:A4V00_00475, hhm:BN341_18130, cee:CENDO_08445, haxi:HAALTHF_04080n, cbq:AL705_00400, cbq:AL705_00405, cbq:AL705_05450, cbq:AL705_06855, dau:Daud_2046, cted:CTEST_06305, cbq:AL705_01140, cbq:AL705_00945, cbq:AL705_00185, cbq:AL705_00415, cbq:AL705_00395, cbq:AL705_06480, bih:BIP78_1623, bln:Blon_2163, cbq:AL705_07120, cbq:AL705_05535, cbq:AL705_05430, tum:CBW65_02140